Saccharomyces_cerevisiae_(baker's_yeast)_SEED_model (yw595/SEED): Glyoxylate and dicarboxylate metabolism
Organism: Saccharomyces cerevisiae
5 reactions and 4 genes.
The model file names no subsystems; reactions are grouped by the subsystem or pathway that their identifiers have in BiGG, VMH, KEGG or MetaCyc, so a group may be only a fragment of its pathway.

1. Isocitrate glyoxylate-lyase, EC 4.1.3.1
   Isocitrate <=> Succinate + Glyoxalate  (cytosol)
   Genes: ICL1 [YER065C]

2. glycine synthase, EC 2.1.2.10
   NAD + Glycine + Tetrahydrofolate => NADH + CO2 + NH3 + 5-10-Methylenetetrahydrofolate  (cytosol)
   Genes: YDR019CandYMR189WandYAL044CandYFL018C

3. Formate:NAD+ oxidoreductase, EC 1.2.1.2
   NAD + Formate => NADH + CO2  (cytosol)
   Genes: YOR388CorYPL275WorYPL276W

4. hydrogen-peroxide:hydrogen-peroxide oxidoreductase, EC 1.11.1.21, 1.11.1.6
   2 H2O2 => 2 H2O + O2  (cytosol)
   Genes: CTA1 [YDR256C]

5. hydrogen-peroxide:hydrogen-peroxide oxidoreductase, EC 1.11.1.21, 1.11.1.6
   2 H2O2 => 2 H2O + O2  (cytosol)
   Genes: CTA1 [YDR256C]